Transport in Saccharomyces cerevisiae S288C (part 25 of 40)
Subsystem of modelSCE_Inulinase (edkerk/pcSecYeastSpecies), a genome-scale metabolic model of Saccharomyces cerevisiae S288C. It holds 9745 reactions and 290 genes.
The model file names no subsystems; reactions are grouped by the subsystem or pathway that their identifiers have in BiGG, VMH, KEGG or MetaCyc, so a group may be only a fragment of its pathway.

6019. YKL103C M8 GNG G4 mature CPYI Gga1p Gga2p Arf1p Apl4p Apl2p Apm1p Aps1p Chc1p Clc1p Pep12p Vps45p Vps5p Swa2p
   4 H2O [cytoplasm] + 4 GTP [cytoplasm] + YKL103C_M8_GNG_G4_mature [Golgi] -> 4 H+ [cytoplasm] + 4 phosphate [cytoplasm] + 4 GDP [cytoplasm] + YKL103C_M8_GNG_G4_mature_CPY_G1 [vacuole]

6020. YKL103C M8 GNG G4 mature CPYII Vps4p Vps27p Apl6p Aps3p Apm3p Apl5p Vam3p
   H2O [cytoplasm] + ATP [cytoplasm] + YKL103C_M8_GNG_G4_mature_CPY_G1 [vacuole] -> H+ [cytoplasm] + phosphate [cytoplasm] + ADP [cytoplasm] + YKL103C_folding [vacuole]

6021. r_4203_fwd_complex_formation
   12 YKL103C_folding [vacuole] -> r_4203_fwd_complex [cytoplasm]

6022. r_4203_rvs_complex_formation
   12 YKL103C_folding [vacuole] -> r_4203_rvs_complex [cytoplasm]

6023. r_4204_fwd_complex_formation
   12 YKL103C_folding [vacuole] -> r_4204_fwd_complex [cytoplasm]

6024. r_4204_rvs_complex_formation
   12 YKL103C_folding [vacuole] -> r_4204_rvs_complex [cytoplasm]

6025. Importing YKL106W into m
   YKL106W_peptide [cytoplasm] -> YKL106W_peptide [mitochondrion]

6026. export YKL106W subunit from m
   YKL106W_subunit [mitochondrion] -> YKL106W_subunit [cytoplasm]

6027. Importing YKL120W into m
   YKL120W_peptide [cytoplasm] -> YKL120W_peptide [mitochondrion]

6028. export YKL120W subunit from m
   YKL120W_subunit [mitochondrion] -> YKL120W_subunit [cytoplasm]

6029. Importing YKL132C into m
   YKL132C_peptide [cytoplasm] -> YKL132C_peptide [mitochondrion]

6030. export YKL132C subunit from m
   YKL132C_subunit [mitochondrion] -> YKL132C_subunit [cytoplasm]

6031. Importing YKL141W into m
   YKL141W_peptide [cytoplasm] -> YKL141W_peptide [mitochondrion]

6032. export YKL141W subunit from m
   YKL141W_subunit [mitochondrion] -> YKL141W_subunit [cytoplasm]

6033. YKL146W_Post_translation_PSTA_sec_BIP_NEFS_complex
   17 H2O [cytoplasm] + 17 ATP [cytoplasm] + YKL146W_translocate_3 [cytoplasm] -> 17 H+ [cytoplasm] + 17 phosphate [cytoplasm] + 17 ADP [cytoplasm] + YKL146W [endoplasmic reticulum]

6034. YKL146W_Survaliancecplx formation of misfoled protein_Yos9p_Hrd1p_Hrd3p
   8 Ubiquitin_for_Transfer [cytoplasm] + YKL146W_misf_G5 [endoplasmic reticulum] -> 8 Ubiquitin [cytoplasm] + YKL146W_misf_G6 [cytoplasm]

6035. YKL146W_COPII_common_ERGLA_Sec12p_Sar1p_Sec23p_Sec24p_Erv29p COPII formation
   YKL146W_COP_coated [endoplasmic reticulum] -> YKL146W_COP_coated [cytoplasm]

6036. YKL146W_COPII_common_ERGLA_Ypt1p_Uso1p_bug1p_Bet3p_Bet5p_Trs20p_Trs23p_Trs31p_Trs33p COPII fusion
   H2O [cytoplasm] + GTP [cytoplasm] + YKL146W_COP_coated [cytoplasm] -> H+ [cytoplasm] + phosphate [cytoplasm] + GDP [cytoplasm] + YKL146W [Golgi]

6037. YKL146W_mature_Direct vacuol transit pathway_Apl6p_Aps3p_Apm3p_Apl5p_Vam3p_Clc1p_Chc1p_Arf1p_Swa2p_Vps1p
   4 H2O [cytoplasm] + 4 GTP [cytoplasm] + YKL146W_mature [Golgi] -> 4 H+ [cytoplasm] + 4 phosphate [cytoplasm] + 4 GDP [cytoplasm] + YKL146W_folding [vacuolar membrane]

6038. r_1188_1_complex_formation
   YKL146W_folding [vacuolar membrane] -> r_1188_1_complex [cytoplasm]

6039. r_1198_1_complex_formation
   YKL146W_folding [vacuolar membrane] -> r_1198_1_complex [cytoplasm]

6040. r_1204_1_complex_formation
   YKL146W_folding [vacuolar membrane] -> r_1204_1_complex [cytoplasm]

6041. r_1210_1_complex_formation
   YKL146W_folding [vacuolar membrane] -> r_1210_1_complex [cytoplasm]

6042. r_1222_1_complex_formation
   YKL146W_folding [vacuolar membrane] -> r_1222_1_complex [cytoplasm]

6043. Importing YKL148C into m
   YKL148C_peptide [cytoplasm] -> YKL148C_peptide [mitochondrion]

6044. export YKL148C subunit from m
   YKL148C_subunit [mitochondrion] -> YKL148C_subunit [cytoplasm]

6045. Importing YKL150W into m
   YKL150W_peptide [cytoplasm] -> YKL150W_peptide [mitochondrion]

6046. export YKL150W subunit from m
   YKL150W_subunit [mitochondrion] -> YKL150W_subunit [cytoplasm]

6047. YKL165C Signal peptidase
   H2O [cytoplasm] + YKL165C_translocate_3 [cytoplasm] -> YKL165C [endoplasmic reticulum] + YKL165C_sp [endoplasmic reticulum]

6048. YKL165C_export sp to cytosol
   YKL165C_sp [endoplasmic reticulum] -> YKL165C_sp [cytoplasm]

6049. YKL165C_GPI_removes the acyl chain from the inositol_Bst1p
   YKL165C_GPI_G1 [endoplasmic reticulum] -> palmitate [endoplasmic reticulum membrane] + YKL165C_GPI_G2 [endoplasmic reticulum]

6050. YKL165C GPI G6 M9 ERADM sec Sbh1p Sss1p Ssh1p Cdc48p Ubx2p Ufd1p Npl4p complex
   8 Ubiquitin_for_Transfer [cytoplasm] + YKL165C_GPI_G6_M9_misf_G5 [endoplasmic reticulum] -> 8 Ubiquitin [cytoplasm] + YKL165C_GPI_G6_M9_misf_G6 [cytoplasm]

6051. YKL165C GPI G6 M9 ERAD sec Dsk2p Rad23p Png1p Uba1p complex
   YKL165C_GPI_G6_M9_misf_G6 [cytoplasm] -> 12 N-acetyl-alpha-D-glucosamine 1-phosphate [cytoplasm] + 42 D-mannose [endoplasmic reticulum] + YKL165C_misfolding [cytoplasm]

6052. YKL165C_GPI_G6_M8_COPII_GPI_ERGLB_Sec13p_Sec31p_Sec16p_Sed4p_Sec5p_Sec17p COPII formation
   YKL165C_GPI_G6_M8_GPI_G1_COP [endoplasmic reticulum] -> YKL165C_GPI_G6_M8_GPI_G2_COP [cytoplasm]

6053. YKL165C_GPI_G6_M8_COPII_GPI_ERGLB_Ypt1p_Uso1p_bug1p_Bet3p_Bet5p_Trs20p_Trs23p_Trs31p_Trs33p COPII fusion
   H2O [cytoplasm] + GTP [cytoplasm] + YKL165C_GPI_G6_M8_GPI_G2_COP [cytoplasm] -> H+ [cytoplasm] + phosphate [cytoplasm] + GDP [cytoplasm] + YKL165C_GPI_G6_M8 [Golgi]

6054. YKL165C GPI G6 M8 GNG G4 mature GLER COPI formation Arf1p Gea1p Gea2p Rer1p Erd2p Cop1p Sec26p Sec27p Sec21p Ret2p Sec28p Ret3p
   2 H2O [cytoplasm] + 2 GTP [cytoplasm] + YKL165C_GPI_G6_M8_GNG_G4_mature [Golgi] -> 2 H+ [cytoplasm] + 2 phosphate [cytoplasm] + 2 GDP [cytoplasm] + YKL165C_GPI_G6_M8_GNG_G4_mature_COPI_G1 [cytoplasm]

6055. YKL165C GPI G6 M8 GNG G4 mature GLER COPI uncoating and fission Rer1p Ret2p Cop1p Sec27p Sec21p Bet1p
   YKL165C_GPI_G6_M8_GNG_G4_mature_COPI_G1 [cytoplasm] -> YKL165C_mature [endoplasmic reticulum]

6056. YKL165C_GPI_G6_M8_GNG_G4_mature_GLER3_final demand
   YKL165C_mature [endoplasmic reticulum] -> YKL165C_folding [endoplasmic reticulum membrane]

6057. r_0520_fwd_complex_formation
   YKL165C_folding [endoplasmic reticulum membrane] -> r_0520_fwd_complex [cytoplasm]

6058. r_0520_rvs_complex_formation
   YKL165C_folding [endoplasmic reticulum membrane] -> r_0520_rvs_complex [cytoplasm]

6059. r_4705_complex_formation
   YKL165C_folding [endoplasmic reticulum membrane] -> r_4705_complex [cytoplasm]

6060. YKL174C_Post_translation_PSTA_sec_BIP_NEFS_complex
   15 H2O [cytoplasm] + 15 ATP [cytoplasm] + YKL174C_translocate_3 [cytoplasm] -> 15 H+ [cytoplasm] + 15 phosphate [cytoplasm] + 15 ADP [cytoplasm] + YKL174C [endoplasmic reticulum]

6061. YKL174C_Survaliancecplx formation of misfoled protein_Yos9p_Hrd1p_Hrd3p
   8 Ubiquitin_for_Transfer [cytoplasm] + YKL174C_misf_G5 [endoplasmic reticulum] -> 8 Ubiquitin [cytoplasm] + YKL174C_misf_G6 [cytoplasm]

6062. YKL174C_COPII_common_ERGLA_Sec12p_Sar1p_Sec23p_Sec24p_Erv29p COPII formation
   YKL174C_COP_coated [endoplasmic reticulum] -> YKL174C_COP_coated [cytoplasm]

6063. YKL174C_COPII_common_ERGLA_Ypt1p_Uso1p_bug1p_Bet3p_Bet5p_Trs20p_Trs23p_Trs31p_Trs33p COPII fusion
   H2O [cytoplasm] + GTP [cytoplasm] + YKL174C_COP_coated [cytoplasm] -> H+ [cytoplasm] + phosphate [cytoplasm] + GDP [cytoplasm] + YKL174C [Golgi]

6064. YKL174C mature transportFromGolgiToOthercompartment
   YKL174C_mature [Golgi] -> YKL174C_folding [Golgi membrane]

6065. r_1250_complex_formation
   YKL174C_folding [Golgi membrane] -> r_1250_complex [cytoplasm]

6066. r_1259_complex_formation
   YKL174C_folding [Golgi membrane] -> r_1259_complex [cytoplasm]

6067. YKL188C Signal peptidase
   H2O [cytoplasm] + YKL188C_translocate_3 [cytoplasm] -> YKL188C [endoplasmic reticulum] + YKL188C_sp [endoplasmic reticulum]

6068. YKL188C_export sp to cytosol
   YKL188C_sp [endoplasmic reticulum] -> YKL188C_sp [cytoplasm]

6069. YKL188C_M9_Survaliancecplx formation of misfoled protein_Yos9p_Hrd1p_Hrd3p
   8 Ubiquitin_for_Transfer [cytoplasm] + YKL188C_M9_misf_G5 [endoplasmic reticulum] -> 8 Ubiquitin [cytoplasm] + YKL188C_M9_misf_G6 [cytoplasm]

6070. YKL188C M9 ERAD sec Dsk2p Rad23p Png1p Uba1p complex
   YKL188C_M9_misf_G6 [cytoplasm] -> 24 N-acetyl-alpha-D-glucosamine 1-phosphate [cytoplasm] + 84 D-mannose [endoplasmic reticulum] + YKL188C_misfolding [cytoplasm]

6071. YKL188C_M8_COPII_common_ERGLA_Sec12p_Sar1p_Sec23p_Sec24p_Erv29p COPII formation
   YKL188C_M8_COP_coated [endoplasmic reticulum] -> YKL188C_M8_COP_coated [cytoplasm]

6072. YKL188C_M8_COPII_common_ERGLA_Ypt1p_Uso1p_bug1p_Bet3p_Bet5p_Trs20p_Trs23p_Trs31p_Trs33p COPII fusion
   H2O [cytoplasm] + GTP [cytoplasm] + YKL188C_M8_COP_coated [cytoplasm] -> H+ [cytoplasm] + phosphate [cytoplasm] + GDP [cytoplasm] + YKL188C_M8 [Golgi]

6073. YKL188C M8 GNG G4 mature transportFromGolgiToOthercompartment
   YKL188C_M8_GNG_G4_mature [Golgi] -> YKL188C_folding [cytoplasm]

6074. Importing YKL192C into m
   YKL192C_peptide [cytoplasm] -> YKL192C_peptide [mitochondrion]

6075. export YKL192C subunit from m
   YKL192C_subunit [mitochondrion] -> YKL192C_subunit [cytoplasm]

6076. Importing YKL194C into m
   YKL194C_peptide [cytoplasm] -> YKL194C_peptide [mitochondrion]

6077. export YKL194C subunit from m
   YKL194C_subunit [mitochondrion] -> YKL194C_subunit [cytoplasm]

6078. YKL212W_Post_translation_PSTA_sec_BIP_NEFS_complex
   16 H2O [cytoplasm] + 16 ATP [cytoplasm] + YKL212W_translocate_3 [cytoplasm] -> 16 H+ [cytoplasm] + 16 phosphate [cytoplasm] + 16 ADP [cytoplasm] + YKL212W [endoplasmic reticulum]

6079. YKL212W_ERADM_sec_Sbh1p_Sss1p_Ssh1p_Cdc48p_Ubx2p_Ufd1p_Npl4p_complex
   8 Ubiquitin_for_Transfer [cytoplasm] + YKL212W_misf_G5 [endoplasmic reticulum] -> 8 Ubiquitin [cytoplasm] + YKL212W_misf_G6 [cytoplasm]

6080. YKL212W_COPII_common_ERGLA_Sec12p_Sar1p_Sec23p_Sec24p_Erv29p COPII formation
   YKL212W_COP_coated [endoplasmic reticulum] -> YKL212W_COP_coated [cytoplasm]

6081. YKL212W_COPII_common_ERGLA_Ypt1p_Uso1p_bug1p_Bet3p_Bet5p_Trs20p_Trs23p_Trs31p_Trs33p COPII fusion
   H2O [cytoplasm] + GTP [cytoplasm] + YKL212W_COP_coated [cytoplasm] -> H+ [cytoplasm] + phosphate [cytoplasm] + GDP [cytoplasm] + YKL212W [Golgi]

6082. YKL212W mature GLER COPI formation Arf1p Gea1p Gea2p Rer1p Erd2p Cop1p Sec26p Sec27p Sec21p Ret2p Sec28p Ret3p
   2 H2O [cytoplasm] + 2 GTP [cytoplasm] + YKL212W_mature [Golgi] -> 2 H+ [cytoplasm] + 2 phosphate [cytoplasm] + 2 GDP [cytoplasm] + YKL212W_mature_COPI_G1 [cytoplasm]

6083. YKL212W mature GLER COPI uncoating and fission Rer1p Ret2p Cop1p Sec27p Sec21p Bet1p
   YKL212W_mature_COPI_G1 [cytoplasm] -> YKL212W_mature [endoplasmic reticulum]

6084. YKL212W_mature_GLER3_final demand
   YKL212W_mature [endoplasmic reticulum] -> YKL212W_folding [endoplasmic reticulum membrane]

6085. r_3128_complex_formation
   YKL212W_folding [endoplasmic reticulum membrane] -> r_3128_complex [cytoplasm]

6086. r_3129_complex_formation
   YKL212W_folding [endoplasmic reticulum membrane] -> r_3129_complex [cytoplasm]

6087. r_3130_complex_formation
   YKL212W_folding [endoplasmic reticulum membrane] -> r_3130_complex [cytoplasm]

6088. r_3131_complex_formation
   YKL212W_folding [endoplasmic reticulum membrane] -> r_3131_complex [cytoplasm]

6089. r_3132_complex_formation
   YKL212W_folding [endoplasmic reticulum membrane] -> r_3132_complex [cytoplasm]

6090. r_3133_complex_formation
   YKL212W_folding [endoplasmic reticulum membrane] -> r_3133_complex [cytoplasm]

6091. r_3134_complex_formation
   YKL212W_folding [endoplasmic reticulum membrane] -> r_3134_complex [cytoplasm]

6092. r_3135_complex_formation
   YKL212W_folding [endoplasmic reticulum membrane] -> r_3135_complex [cytoplasm]

6093. r_3136_complex_formation
   YKL212W_folding [endoplasmic reticulum membrane] -> r_3136_complex [cytoplasm]

6094. r_3137_complex_formation
   YKL212W_folding [endoplasmic reticulum membrane] -> r_3137_complex [cytoplasm]

6095. r_3138_complex_formation
   YKL212W_folding [endoplasmic reticulum membrane] -> r_3138_complex [cytoplasm]

6096. r_3139_complex_formation
   YKL212W_folding [endoplasmic reticulum membrane] -> r_3139_complex [cytoplasm]

6097. r_3140_complex_formation
   YKL212W_folding [endoplasmic reticulum membrane] -> r_3140_complex [cytoplasm]

6098. r_3141_complex_formation
   YKL212W_folding [endoplasmic reticulum membrane] -> r_3141_complex [cytoplasm]

6099. r_3142_complex_formation
   YKL212W_folding [endoplasmic reticulum membrane] -> r_3142_complex [cytoplasm]

6100. r_3143_complex_formation
   YKL212W_folding [endoplasmic reticulum membrane] -> r_3143_complex [cytoplasm]

6101. r_3160_complex_formation
   YKL212W_folding [endoplasmic reticulum membrane] -> r_3160_complex [cytoplasm]

6102. r_3161_complex_formation
   YKL212W_folding [endoplasmic reticulum membrane] -> r_3161_complex [cytoplasm]

6103. r_3162_complex_formation
   YKL212W_folding [endoplasmic reticulum membrane] -> r_3162_complex [cytoplasm]

6104. r_3163_complex_formation
   YKL212W_folding [endoplasmic reticulum membrane] -> r_3163_complex [cytoplasm]

6105. r_3164_complex_formation
   YKL212W_folding [endoplasmic reticulum membrane] -> r_3164_complex [cytoplasm]

6106. r_3165_complex_formation
   YKL212W_folding [endoplasmic reticulum membrane] -> r_3165_complex [cytoplasm]

6107. r_3166_complex_formation
   YKL212W_folding [endoplasmic reticulum membrane] -> r_3166_complex [cytoplasm]

6108. r_3167_complex_formation
   YKL212W_folding [endoplasmic reticulum membrane] -> r_3167_complex [cytoplasm]

6109. r_3168_complex_formation
   YKL212W_folding [endoplasmic reticulum membrane] -> r_3168_complex [cytoplasm]

6110. r_3169_complex_formation
   YKL212W_folding [endoplasmic reticulum membrane] -> r_3169_complex [cytoplasm]

6111. r_3170_complex_formation
   YKL212W_folding [endoplasmic reticulum membrane] -> r_3170_complex [cytoplasm]

6112. r_3171_complex_formation
   YKL212W_folding [endoplasmic reticulum membrane] -> r_3171_complex [cytoplasm]

6113. r_3172_complex_formation
   YKL212W_folding [endoplasmic reticulum membrane] -> r_3172_complex [cytoplasm]

6114. r_3173_complex_formation
   YKL212W_folding [endoplasmic reticulum membrane] -> r_3173_complex [cytoplasm]

6115. r_3174_complex_formation
   YKL212W_folding [endoplasmic reticulum membrane] -> r_3174_complex [cytoplasm]

6116. r_3175_complex_formation
   YKL212W_folding [endoplasmic reticulum membrane] -> r_3175_complex [cytoplasm]

6117. YKL217W_Post_translation_PSTA_sec_BIP_NEFS_complex
   15 H2O [cytoplasm] + 15 ATP [cytoplasm] + YKL217W_translocate_3 [cytoplasm] -> 15 H+ [cytoplasm] + 15 phosphate [cytoplasm] + 15 ADP [cytoplasm] + YKL217W [endoplasmic reticulum]

6118. YKL217W_Survaliancecplx formation of misfoled protein_Yos9p_Hrd1p_Hrd3p
   8 Ubiquitin_for_Transfer [cytoplasm] + YKL217W_misf_G5 [endoplasmic reticulum] -> 8 Ubiquitin [cytoplasm] + YKL217W_misf_G6 [cytoplasm]

6119. YKL217W_COPII_common_ERGLA_Sec12p_Sar1p_Sec23p_Sec24p_Erv29p COPII formation
   YKL217W_COP_coated [endoplasmic reticulum] -> YKL217W_COP_coated [cytoplasm]

6120. YKL217W_COPII_common_ERGLA_Ypt1p_Uso1p_bug1p_Bet3p_Bet5p_Trs20p_Trs23p_Trs31p_Trs33p COPII fusion
   H2O [cytoplasm] + GTP [cytoplasm] + YKL217W_COP_coated [cytoplasm] -> H+ [cytoplasm] + phosphate [cytoplasm] + GDP [cytoplasm] + YKL217W [Golgi]

6121. YKL217W mature LDSV Arf1p Sec3p Sec5p Sec6p Sec8p Sec10p Sec15p Exo70p Exo84p Sec4p Chc1p Clc1p
   H2O [cytoplasm] + GTP [cytoplasm] + YKL217W_mature [Golgi] -> H+ [cytoplasm] + phosphate [cytoplasm] + GDP [cytoplasm] + YKL217W_folding [cell envelope]

6122. r_1136_fwd_complex_formation
   YKL217W_folding [cell envelope] -> r_1136_fwd_complex [cytoplasm]

6123. r_1136_rvs_complex_formation
   YKL217W_folding [cell envelope] -> r_1136_rvs_complex [cytoplasm]

6124. r_1206_fwd_complex_formation
   YKL217W_folding [cell envelope] -> r_1206_fwd_complex [cytoplasm]

6125. r_1206_rvs_complex_formation
   YKL217W_folding [cell envelope] -> r_1206_rvs_complex [cytoplasm]

6126. r_1207_complex_formation
   YKL217W_folding [cell envelope] -> r_1207_complex [cytoplasm]

6127. r_1254_fwd_complex_formation
   YKL217W_folding [cell envelope] -> r_1254_fwd_complex [cytoplasm]

6128. r_1254_rvs_complex_formation
   YKL217W_folding [cell envelope] -> r_1254_rvs_complex [cytoplasm]

6129. YKL220C Signal peptidase
   H2O [cytoplasm] + YKL220C_translocate_3 [cytoplasm] -> YKL220C [endoplasmic reticulum] + YKL220C_sp [endoplasmic reticulum]

6130. YKL220C_export sp to cytosol
   YKL220C_sp [endoplasmic reticulum] -> YKL220C_sp [cytoplasm]

6131. YKL220C_M9_Survaliancecplx formation of misfoled protein_Yos9p_Hrd1p_Hrd3p
   8 Ubiquitin_for_Transfer [cytoplasm] + YKL220C_M9_misf_G5 [endoplasmic reticulum] -> 8 Ubiquitin [cytoplasm] + YKL220C_M9_misf_G6 [cytoplasm]

6132. YKL220C M9 ERAD sec Dsk2p Rad23p Png1p Uba1p complex
   YKL220C_M9_misf_G6 [cytoplasm] -> 10 N-acetyl-alpha-D-glucosamine 1-phosphate [cytoplasm] + 35 D-mannose [endoplasmic reticulum] + YKL220C_misfolding [cytoplasm]

6133. YKL220C_M8_COPII_common_ERGLA_Sec12p_Sar1p_Sec23p_Sec24p_Erv29p COPII formation
   YKL220C_M8_COP_coated [endoplasmic reticulum] -> YKL220C_M8_COP_coated [cytoplasm]

6134. YKL220C_M8_COPII_common_ERGLA_Ypt1p_Uso1p_bug1p_Bet3p_Bet5p_Trs20p_Trs23p_Trs31p_Trs33p COPII fusion
   H2O [cytoplasm] + GTP [cytoplasm] + YKL220C_M8_COP_coated [cytoplasm] -> H+ [cytoplasm] + phosphate [cytoplasm] + GDP [cytoplasm] + YKL220C_M8 [Golgi]

6135. YKL220C M8 GNG G4 mature LDSV Arf1p Sec3p Sec5p Sec6p Sec8p Sec10p Sec15p Exo70p Exo84p Sec4p Chc1p Clc1p
   H2O [cytoplasm] + GTP [cytoplasm] + YKL220C_M8_GNG_G4_mature [Golgi] -> H+ [cytoplasm] + phosphate [cytoplasm] + GDP [cytoplasm] + YKL220C_folding [cell envelope]

6136. r_4275_2_fwd_complex_formation
   YKL220C_folding [cell envelope] -> r_4275_2_fwd_complex [cytoplasm]

6137. r_4275_2_rvs_complex_formation
   YKL220C_folding [cell envelope] -> r_4275_2_rvs_complex [cytoplasm]

6138. Importing YKR009C into p
   YKR009C_peptide [cytoplasm] -> YKR009C_peptide [peroxisome]

6139. export YKR009C subunit from p
   YKR009C_subunit [peroxisome] -> YKR009C_subunit [cytoplasm]

6140. YKR031C_Post_translation_PSTA_sec_BIP_NEFS_complex
   42 H2O [cytoplasm] + 42 ATP [cytoplasm] + YKR031C_translocate_3 [cytoplasm] -> 42 H+ [cytoplasm] + 42 phosphate [cytoplasm] + 42 ADP [cytoplasm] + YKR031C [endoplasmic reticulum]

6141. YKR031C_Survaliancecplx formation of misfoled protein_Yos9p_Hrd1p_Hrd3p
   8 Ubiquitin_for_Transfer [cytoplasm] + YKR031C_misf_G5 [endoplasmic reticulum] -> 8 Ubiquitin [cytoplasm] + YKR031C_misf_G6 [cytoplasm]

6142. YKR031C_COPII_common_ERGLA_Sec12p_Sar1p_Sec23p_Sec24p_Erv29p COPII formation
   YKR031C_COP_coated [endoplasmic reticulum] -> YKR031C_COP_coated [cytoplasm]

6143. YKR031C_COPII_common_ERGLA_Ypt1p_Uso1p_bug1p_Bet3p_Bet5p_Trs20p_Trs23p_Trs31p_Trs33p COPII fusion
   H2O [cytoplasm] + GTP [cytoplasm] + YKR031C_COP_coated [cytoplasm] -> H+ [cytoplasm] + phosphate [cytoplasm] + GDP [cytoplasm] + YKR031C [Golgi]

6144. YKR031C mature LDSV Arf1p Sec3p Sec5p Sec6p Sec8p Sec10p Sec15p Exo70p Exo84p Sec4p Chc1p Clc1p
   H2O [cytoplasm] + GTP [cytoplasm] + YKR031C_mature [Golgi] -> H+ [cytoplasm] + phosphate [cytoplasm] + GDP [cytoplasm] + YKR031C_folding [cell envelope]

6145. r_3104_complex_formation
   YKR031C_folding [cell envelope] -> r_3104_complex [cytoplasm]

6146. r_3105_complex_formation
   YKR031C_folding [cell envelope] -> r_3105_complex [cytoplasm]

6147. r_3106_complex_formation
   YKR031C_folding [cell envelope] -> r_3106_complex [cytoplasm]

6148. r_3107_complex_formation
   YKR031C_folding [cell envelope] -> r_3107_complex [cytoplasm]

6149. r_3108_complex_formation
   YKR031C_folding [cell envelope] -> r_3108_complex [cytoplasm]

6150. r_3109_complex_formation
   YKR031C_folding [cell envelope] -> r_3109_complex [cytoplasm]

6151. r_3110_complex_formation
   YKR031C_folding [cell envelope] -> r_3110_complex [cytoplasm]

6152. r_3111_complex_formation
   YKR031C_folding [cell envelope] -> r_3111_complex [cytoplasm]

6153. YKR039W_Post_translation_PSTA_sec_BIP_NEFS_complex
   15 H2O [cytoplasm] + 15 ATP [cytoplasm] + YKR039W_translocate_3 [cytoplasm] -> 15 H+ [cytoplasm] + 15 phosphate [cytoplasm] + 15 ADP [cytoplasm] + YKR039W [endoplasmic reticulum]

6154. YKR039W_Survaliancecplx formation of misfoled protein_Yos9p_Hrd1p_Hrd3p
   8 Ubiquitin_for_Transfer [cytoplasm] + YKR039W_misf_G5 [endoplasmic reticulum] -> 8 Ubiquitin [cytoplasm] + YKR039W_misf_G6 [cytoplasm]

6155. YKR039W_COPII_common_ERGLA_Sec12p_Sar1p_Sec23p_Sec24p_Erv29p COPII formation
   YKR039W_COP_coated [endoplasmic reticulum] -> YKR039W_COP_coated [cytoplasm]

6156. YKR039W_COPII_common_ERGLA_Ypt1p_Uso1p_bug1p_Bet3p_Bet5p_Trs20p_Trs23p_Trs31p_Trs33p COPII fusion
   H2O [cytoplasm] + GTP [cytoplasm] + YKR039W_COP_coated [cytoplasm] -> H+ [cytoplasm] + phosphate [cytoplasm] + GDP [cytoplasm] + YKR039W [Golgi]

6157. YKR039W mature LDSV Arf1p Sec3p Sec5p Sec6p Sec8p Sec10p Sec15p Exo70p Exo84p Sec4p Chc1p Clc1p
   H2O [cytoplasm] + GTP [cytoplasm] + YKR039W_mature [Golgi] -> H+ [cytoplasm] + phosphate [cytoplasm] + GDP [cytoplasm] + YKR039W_folding [cell envelope]

6158. r_1173_2_fwd_complex_formation
   YKR039W_folding [cell envelope] -> r_1173_2_fwd_complex [cytoplasm]

6159. r_1173_2_rvs_complex_formation
   YKR039W_folding [cell envelope] -> r_1173_2_rvs_complex [cytoplasm]

6160. r_1183_4_fwd_complex_formation
   YKR039W_folding [cell envelope] -> r_1183_4_fwd_complex [cytoplasm]

6161. r_1183_4_rvs_complex_formation
   YKR039W_folding [cell envelope] -> r_1183_4_rvs_complex [cytoplasm]

6162. r_1184_2_fwd_complex_formation
   YKR039W_folding [cell envelope] -> r_1184_2_fwd_complex [cytoplasm]

6163. r_1184_2_rvs_complex_formation
   YKR039W_folding [cell envelope] -> r_1184_2_rvs_complex [cytoplasm]

6164. r_1186_3_fwd_complex_formation
   YKR039W_folding [cell envelope] -> r_1186_3_fwd_complex [cytoplasm]

6165. r_1186_3_rvs_complex_formation
   YKR039W_folding [cell envelope] -> r_1186_3_rvs_complex [cytoplasm]

6166. r_1190_2_fwd_complex_formation
   YKR039W_folding [cell envelope] -> r_1190_2_fwd_complex [cytoplasm]

6167. r_1190_2_rvs_complex_formation
   YKR039W_folding [cell envelope] -> r_1190_2_rvs_complex [cytoplasm]

6168. r_1192_6_fwd_complex_formation
   YKR039W_folding [cell envelope] -> r_1192_6_fwd_complex [cytoplasm]

6169. r_1192_6_rvs_complex_formation
   YKR039W_folding [cell envelope] -> r_1192_6_rvs_complex [cytoplasm]

6170. r_1196_3_fwd_complex_formation
   YKR039W_folding [cell envelope] -> r_1196_3_fwd_complex [cytoplasm]

6171. r_1196_3_rvs_complex_formation
   YKR039W_folding [cell envelope] -> r_1196_3_rvs_complex [cytoplasm]

6172. r_1199_3_fwd_complex_formation
   YKR039W_folding [cell envelope] -> r_1199_3_fwd_complex [cytoplasm]

6173. r_1199_3_rvs_complex_formation
   YKR039W_folding [cell envelope] -> r_1199_3_rvs_complex [cytoplasm]

6174. r_1201_3_fwd_complex_formation
   YKR039W_folding [cell envelope] -> r_1201_3_fwd_complex [cytoplasm]

6175. r_1201_3_rvs_complex_formation
   YKR039W_folding [cell envelope] -> r_1201_3_rvs_complex [cytoplasm]

6176. r_1205_5_fwd_complex_formation
   YKR039W_folding [cell envelope] -> r_1205_5_fwd_complex [cytoplasm]

6177. r_1205_5_rvs_complex_formation
   YKR039W_folding [cell envelope] -> r_1205_5_rvs_complex [cytoplasm]

6178. r_1211_6_fwd_complex_formation
   YKR039W_folding [cell envelope] -> r_1211_6_fwd_complex [cytoplasm]

6179. r_1211_6_rvs_complex_formation
   YKR039W_folding [cell envelope] -> r_1211_6_rvs_complex [cytoplasm]

6180. r_1213_1_fwd_complex_formation
   YKR039W_folding [cell envelope] -> r_1213_1_fwd_complex [cytoplasm]

6181. r_1213_1_rvs_complex_formation
   YKR039W_folding [cell envelope] -> r_1213_1_rvs_complex [cytoplasm]

6182. r_1214_7_fwd_complex_formation
   YKR039W_folding [cell envelope] -> r_1214_7_fwd_complex [cytoplasm]

6183. r_1214_7_rvs_complex_formation
   YKR039W_folding [cell envelope] -> r_1214_7_rvs_complex [cytoplasm]

6184. r_1215_4_fwd_complex_formation
   YKR039W_folding [cell envelope] -> r_1215_4_fwd_complex [cytoplasm]

6185. r_1215_4_rvs_complex_formation
   YKR039W_folding [cell envelope] -> r_1215_4_rvs_complex [cytoplasm]

6186. r_1216_1_fwd_complex_formation
   YKR039W_folding [cell envelope] -> r_1216_1_fwd_complex [cytoplasm]

6187. r_1216_1_rvs_complex_formation
   YKR039W_folding [cell envelope] -> r_1216_1_rvs_complex [cytoplasm]

6188. r_1217_4_fwd_complex_formation
   YKR039W_folding [cell envelope] -> r_1217_4_fwd_complex [cytoplasm]

6189. r_1217_4_rvs_complex_formation
   YKR039W_folding [cell envelope] -> r_1217_4_rvs_complex [cytoplasm]

6190. r_1218_5_fwd_complex_formation
   YKR039W_folding [cell envelope] -> r_1218_5_fwd_complex [cytoplasm]

6191. r_1218_5_rvs_complex_formation
   YKR039W_folding [cell envelope] -> r_1218_5_rvs_complex [cytoplasm]

6192. r_1219_4_fwd_complex_formation
   YKR039W_folding [cell envelope] -> r_1219_4_fwd_complex [cytoplasm]

6193. r_1219_4_rvs_complex_formation
   YKR039W_folding [cell envelope] -> r_1219_4_rvs_complex [cytoplasm]

6194. r_1223_5_fwd_complex_formation
   YKR039W_folding [cell envelope] -> r_1223_5_fwd_complex [cytoplasm]

6195. r_1223_5_rvs_complex_formation
   YKR039W_folding [cell envelope] -> r_1223_5_rvs_complex [cytoplasm]

6196. r_1224_5_fwd_complex_formation
   YKR039W_folding [cell envelope] -> r_1224_5_fwd_complex [cytoplasm]

6197. r_1224_5_rvs_complex_formation
   YKR039W_folding [cell envelope] -> r_1224_5_rvs_complex [cytoplasm]

6198. r_1238_2_fwd_complex_formation
   YKR039W_folding [cell envelope] -> r_1238_2_fwd_complex [cytoplasm]

6199. r_1238_2_rvs_complex_formation
   YKR039W_folding [cell envelope] -> r_1238_2_rvs_complex [cytoplasm]

6200. r_1260_3_fwd_complex_formation
   YKR039W_folding [cell envelope] -> r_1260_3_fwd_complex [cytoplasm]

6201. r_1260_3_rvs_complex_formation
   YKR039W_folding [cell envelope] -> r_1260_3_rvs_complex [cytoplasm]

6202. r_1907_fwd_complex_formation
   YKR039W_folding [cell envelope] -> r_1907_fwd_complex [cytoplasm]

6203. r_1907_rvs_complex_formation
   YKR039W_folding [cell envelope] -> r_1907_rvs_complex [cytoplasm]

6204. r_3545_fwd_complex_formation
   YKR039W_folding [cell envelope] -> r_3545_fwd_complex [cytoplasm]

6205. r_3545_rvs_complex_formation
   YKR039W_folding [cell envelope] -> r_3545_rvs_complex [cytoplasm]

6206. r_4469_fwd_complex_formation
   YKR039W_folding [cell envelope] -> r_4469_fwd_complex [cytoplasm]

6207. r_4469_rvs_complex_formation
   YKR039W_folding [cell envelope] -> r_4469_rvs_complex [cytoplasm]

6208. Importing YKR043C into n
   YKR043C_peptide [cytoplasm] -> YKR043C_peptide [nucleus]

6209. export YKR043C subunit from n
   YKR043C_subunit [nucleus] -> YKR043C_subunit [cytoplasm]

6210. Importing YKR052C into m
   YKR052C_peptide [cytoplasm] -> YKR052C_peptide [mitochondrion]

6211. export YKR052C subunit from m
   YKR052C_subunit [mitochondrion] -> YKR052C_subunit [cytoplasm]

6212. YKR053C_Post_translation_PSTA_sec_BIP_NEFS_complex
   10 H2O [cytoplasm] + 10 ATP [cytoplasm] + YKR053C_translocate_3 [cytoplasm] -> 10 H+ [cytoplasm] + 10 phosphate [cytoplasm] + 10 ADP [cytoplasm] + YKR053C [endoplasmic reticulum]

6213. YKR053C M9 ERADM sec Sbh1p Sss1p Ssh1p Cdc48p Ubx2p Ufd1p Npl4p complex
   8 Ubiquitin_for_Transfer [cytoplasm] + YKR053C_M9_misf_G5 [endoplasmic reticulum] -> 8 Ubiquitin [cytoplasm] + YKR053C_M9_misf_G6 [cytoplasm]

6214. YKR053C M9 ERAD sec Dsk2p Rad23p Png1p Uba1p complex
   YKR053C_M9_misf_G6 [cytoplasm] -> 2 N-acetyl-alpha-D-glucosamine 1-phosphate [cytoplasm] + 7 D-mannose [endoplasmic reticulum] + YKR053C_misfolding [cytoplasm]

6215. YKR053C_M8_COPII_common_ERGLA_Sec12p_Sar1p_Sec23p_Sec24p_Erv29p COPII formation
   YKR053C_M8_COP_coated [endoplasmic reticulum] -> YKR053C_M8_COP_coated [cytoplasm]

6216. YKR053C_M8_COPII_common_ERGLA_Ypt1p_Uso1p_bug1p_Bet3p_Bet5p_Trs20p_Trs23p_Trs31p_Trs33p COPII fusion
   H2O [cytoplasm] + GTP [cytoplasm] + YKR053C_M8_COP_coated [cytoplasm] -> H+ [cytoplasm] + phosphate [cytoplasm] + GDP [cytoplasm] + YKR053C_M8 [Golgi]

6217. YKR053C M8 GNG G4 mature GLER COPI formation Arf1p Gea1p Gea2p Rer1p Erd2p Cop1p Sec26p Sec27p Sec21p Ret2p Sec28p Ret3p
   2 H2O [cytoplasm] + 2 GTP [cytoplasm] + YKR053C_M8_GNG_G4_mature [Golgi] -> 2 H+ [cytoplasm] + 2 phosphate [cytoplasm] + 2 GDP [cytoplasm] + YKR053C_M8_GNG_G4_mature_COPI_G1 [cytoplasm]

6218. YKR053C M8 GNG G4 mature GLER COPI uncoating and fission Rer1p Ret2p Cop1p Sec27p Sec21p Bet1p
   YKR053C_M8_GNG_G4_mature_COPI_G1 [cytoplasm] -> YKR053C_mature [endoplasmic reticulum]

6219. YKR053C_M8_GNG_G4_mature_GLER3_final demand
   YKR053C_mature [endoplasmic reticulum] -> YKR053C_folding [endoplasmic reticulum membrane]

6220. r_1004_2_complex_formation
   YKR053C_folding [endoplasmic reticulum membrane] -> r_1004_2_complex [cytoplasm]

6221. r_1005_2_complex_formation
   YKR053C_folding [endoplasmic reticulum membrane] -> r_1005_2_complex [cytoplasm]

6222. YKR058W Signal peptidase
   H2O [cytoplasm] + YKR058W_translocate_3 [cytoplasm] -> YKR058W [endoplasmic reticulum] + YKR058W_sp [endoplasmic reticulum]

6223. YKR058W_export sp to cytosol
   YKR058W_sp [endoplasmic reticulum] -> YKR058W_sp [cytoplasm]

6224. YKR058W_OG_M1_Survaliancecplx formation of misfoled protein_Yos9p_Hrd1p_Hrd3p
   8 Ubiquitin_for_Transfer [cytoplasm] + YKR058W_OG_M1_misf_G5 [endoplasmic reticulum] -> 8 Ubiquitin [cytoplasm] + YKR058W_OG_M1_misf_G6 [cytoplasm]

6225. YKR058W OG M1 ERAD sec Dsk2p Rad23p Png1p Uba1p complex
   YKR058W_OG_M1_misf_G6 [cytoplasm] -> 2 D-mannose [endoplasmic reticulum] + YKR058W_misfolding [cytoplasm]

6226. YKR058W_OG_M1_COPII_common_ERGLA_Sec12p_Sar1p_Sec23p_Sec24p_Erv29p COPII formation
   YKR058W_OG_M1_COP_coated [endoplasmic reticulum] -> YKR058W_OG_M1_COP_coated [cytoplasm]

6227. YKR058W_OG_M1_COPII_common_ERGLA_Ypt1p_Uso1p_bug1p_Bet3p_Bet5p_Trs20p_Trs23p_Trs31p_Trs33p COPII fusion
   H2O [cytoplasm] + GTP [cytoplasm] + YKR058W_OG_M1_COP_coated [cytoplasm] -> H+ [cytoplasm] + phosphate [cytoplasm] + GDP [cytoplasm] + YKR058W_OG_M1 [Golgi]

6228. YKR058W OG M1 GOG G2 mature transportFromGolgiToOthercompartment
   YKR058W_OG_M1_GOG_G2_mature [Golgi] -> YKR058W_folding [cytoplasm]

6229. r_0510_4_complex_formation
   YKR058W_folding [cytoplasm] + 4 YLR258W_folding [nucleus] -> r_0510_4_complex [cytoplasm]

6230. YKR061W Signal peptidase
   H2O [cytoplasm] + YKR061W_translocate_3 [cytoplasm] -> YKR061W [endoplasmic reticulum] + YKR061W_sp [endoplasmic reticulum]

6231. YKR061W_export sp to cytosol
   YKR061W_sp [endoplasmic reticulum] -> YKR061W_sp [cytoplasm]

6232. YKR061W_M9_Survaliancecplx formation of misfoled protein_Yos9p_Hrd1p_Hrd3p
   8 Ubiquitin_for_Transfer [cytoplasm] + YKR061W_M9_misf_G5 [endoplasmic reticulum] -> 8 Ubiquitin [cytoplasm] + YKR061W_M9_misf_G6 [cytoplasm]

6233. YKR061W M9 ERAD sec Dsk2p Rad23p Png1p Uba1p complex
   YKR061W_M9_misf_G6 [cytoplasm] -> 8 N-acetyl-alpha-D-glucosamine 1-phosphate [cytoplasm] + 28 D-mannose [endoplasmic reticulum] + YKR061W_misfolding [cytoplasm]

6234. YKR061W_M8_COPII_common_ERGLA_Sec12p_Sar1p_Sec23p_Sec24p_Erv29p COPII formation
   YKR061W_M8_COP_coated [endoplasmic reticulum] -> YKR061W_M8_COP_coated [cytoplasm]

6235. YKR061W_M8_COPII_common_ERGLA_Ypt1p_Uso1p_bug1p_Bet3p_Bet5p_Trs20p_Trs23p_Trs31p_Trs33p COPII fusion
   H2O [cytoplasm] + GTP [cytoplasm] + YKR061W_M8_COP_coated [cytoplasm] -> H+ [cytoplasm] + phosphate [cytoplasm] + GDP [cytoplasm] + YKR061W_M8 [Golgi]

6236. YKR061W M8 GNG G4 mature transportFromGolgiToOthercompartment
   YKR061W_M8_GNG_G4_mature [Golgi] -> YKR061W_folding [Golgi membrane]

6237. r_0192_5_complex_formation
   YKR061W_folding [Golgi membrane] -> r_0192_5_complex [cytoplasm]

6238. Importing YKR066C into m
   YKR066C_peptide [cytoplasm] -> YKR066C_peptide [mitochondrion]

6239. export YKR066C subunit from m
   YKR066C_subunit [mitochondrion] -> YKR066C_subunit [cytoplasm]

6240. Importing YKR072C into n
   YKR072C_peptide [cytoplasm] -> YKR072C_peptide [nucleus]

6241. export YKR072C subunit from n
   YKR072C_subunit [nucleus] -> YKR072C_subunit [cytoplasm]

6242. YKR093W_Post_translation_PSTA_sec_BIP_NEFS_complex
   15 H2O [cytoplasm] + 15 ATP [cytoplasm] + YKR093W_translocate_3 [cytoplasm] -> 15 H+ [cytoplasm] + 15 phosphate [cytoplasm] + 15 ADP [cytoplasm] + YKR093W [endoplasmic reticulum]

6243. YKR093W_Survaliancecplx formation of misfoled protein_Yos9p_Hrd1p_Hrd3p
   8 Ubiquitin_for_Transfer [cytoplasm] + YKR093W_misf_G5 [endoplasmic reticulum] -> 8 Ubiquitin [cytoplasm] + YKR093W_misf_G6 [cytoplasm]

6244. YKR093W_COPII_common_ERGLA_Sec12p_Sar1p_Sec23p_Sec24p_Erv29p COPII formation
   YKR093W_COP_coated [endoplasmic reticulum] -> YKR093W_COP_coated [cytoplasm]

6245. YKR093W_COPII_common_ERGLA_Ypt1p_Uso1p_bug1p_Bet3p_Bet5p_Trs20p_Trs23p_Trs31p_Trs33p COPII fusion
   H2O [cytoplasm] + GTP [cytoplasm] + YKR093W_COP_coated [cytoplasm] -> H+ [cytoplasm] + phosphate [cytoplasm] + GDP [cytoplasm] + YKR093W [Golgi]

6246. YKR093W mature LDSV Arf1p Sec3p Sec5p Sec6p Sec8p Sec10p Sec15p Exo70p Exo84p Sec4p Chc1p Clc1p
   H2O [cytoplasm] + GTP [cytoplasm] + YKR093W_mature [Golgi] -> H+ [cytoplasm] + phosphate [cytoplasm] + GDP [cytoplasm] + YKR093W_folding [cell envelope]

6247. r_4361_2_fwd_complex_formation
   YKR093W_folding [cell envelope] -> r_4361_2_fwd_complex [cytoplasm]

6248. r_4361_2_rvs_complex_formation
   YKR093W_folding [cell envelope] -> r_4361_2_rvs_complex [cytoplasm]

6249. r_4387_2_fwd_complex_formation
   YKR093W_folding [cell envelope] -> r_4387_2_fwd_complex [cytoplasm]

6250. r_4387_2_rvs_complex_formation
   YKR093W_folding [cell envelope] -> r_4387_2_rvs_complex [cytoplasm]

6251. r_4398_2_fwd_complex_formation
   YKR093W_folding [cell envelope] -> r_4398_2_fwd_complex [cytoplasm]

6252. r_4398_2_rvs_complex_formation
   YKR093W_folding [cell envelope] -> r_4398_2_rvs_complex [cytoplasm]

6253. r_4402_2_fwd_complex_formation
   YKR093W_folding [cell envelope] -> r_4402_2_fwd_complex [cytoplasm]

6254. r_4402_2_rvs_complex_formation
   YKR093W_folding [cell envelope] -> r_4402_2_rvs_complex [cytoplasm]

6255. r_4404_2_fwd_complex_formation
   YKR093W_folding [cell envelope] -> r_4404_2_fwd_complex [cytoplasm]

6256. r_4404_2_rvs_complex_formation
   YKR093W_folding [cell envelope] -> r_4404_2_rvs_complex [cytoplasm]

6257. r_4408_2_fwd_complex_formation
   YKR093W_folding [cell envelope] -> r_4408_2_fwd_complex [cytoplasm]

6258. r_4408_2_rvs_complex_formation
   YKR093W_folding [cell envelope] -> r_4408_2_rvs_complex [cytoplasm]

6259. r_4424_2_fwd_complex_formation
   YKR093W_folding [cell envelope] -> r_4424_2_fwd_complex [cytoplasm]

6260. r_4424_2_rvs_complex_formation
   YKR093W_folding [cell envelope] -> r_4424_2_rvs_complex [cytoplasm]

6261. r_4429_2_fwd_complex_formation
   YKR093W_folding [cell envelope] -> r_4429_2_fwd_complex [cytoplasm]

6262. r_4429_2_rvs_complex_formation
   YKR093W_folding [cell envelope] -> r_4429_2_rvs_complex [cytoplasm]

6263. r_4437_2_fwd_complex_formation
   YKR093W_folding [cell envelope] -> r_4437_2_fwd_complex [cytoplasm]

6264. r_4437_2_rvs_complex_formation
   YKR093W_folding [cell envelope] -> r_4437_2_rvs_complex [cytoplasm]

6265. r_4448_2_fwd_complex_formation
   YKR093W_folding [cell envelope] -> r_4448_2_fwd_complex [cytoplasm]

6266. r_4448_2_rvs_complex_formation
   YKR093W_folding [cell envelope] -> r_4448_2_rvs_complex [cytoplasm]

6267. r_4471_2_fwd_complex_formation
   YKR093W_folding [cell envelope] -> r_4471_2_fwd_complex [cytoplasm]

6268. r_4471_2_rvs_complex_formation
   YKR093W_folding [cell envelope] -> r_4471_2_rvs_complex [cytoplasm]

6269. r_4473_2_fwd_complex_formation
   YKR093W_folding [cell envelope] -> r_4473_2_fwd_complex [cytoplasm]

6270. r_4473_2_rvs_complex_formation
   YKR093W_folding [cell envelope] -> r_4473_2_rvs_complex [cytoplasm]

6271. Importing YLL001W into m
   YLL001W_peptide [cytoplasm] -> YLL001W_peptide [mitochondrion]

6272. export YLL001W subunit from m
   YLL001W_subunit [mitochondrion] -> YLL001W_subunit [cytoplasm]

6273. Importing YLL012W into lp
   YLL012W_peptide [cytoplasm] -> YLL012W_peptide [lipid particle]

6274. export YLL012W subunit from lp
   YLL012W_subunit [lipid particle] -> YLL012W_subunit [cytoplasm]

6275. YLL015W_Post_translation_PSTA_sec_BIP_NEFS_complex
   39 H2O [cytoplasm] + 39 ATP [cytoplasm] + YLL015W_translocate_3 [cytoplasm] -> 39 H+ [cytoplasm] + 39 phosphate [cytoplasm] + 39 ADP [cytoplasm] + YLL015W [endoplasmic reticulum]

6276. YLL015W_M9_Survaliancecplx formation of misfoled protein_Yos9p_Hrd1p_Hrd3p
   8 Ubiquitin_for_Transfer [cytoplasm] + YLL015W_M9_misf_G5 [endoplasmic reticulum] -> 8 Ubiquitin [cytoplasm] + YLL015W_M9_misf_G6 [cytoplasm]

6277. YLL015W M9 ERAD sec Dsk2p Rad23p Png1p Uba1p complex
   YLL015W_M9_misf_G6 [cytoplasm] -> 2 N-acetyl-alpha-D-glucosamine 1-phosphate [cytoplasm] + 7 D-mannose [endoplasmic reticulum] + YLL015W_misfolding [cytoplasm]

6278. YLL015W_M8_COPII_common_ERGLA_Sec12p_Sar1p_Sec23p_Sec24p_Erv29p COPII formation
   YLL015W_M8_COP_coated [endoplasmic reticulum] -> YLL015W_M8_COP_coated [cytoplasm]

6279. YLL015W_M8_COPII_common_ERGLA_Ypt1p_Uso1p_bug1p_Bet3p_Bet5p_Trs20p_Trs23p_Trs31p_Trs33p COPII fusion
   H2O [cytoplasm] + GTP [cytoplasm] + YLL015W_M8_COP_coated [cytoplasm] -> H+ [cytoplasm] + phosphate [cytoplasm] + GDP [cytoplasm] + YLL015W_M8 [Golgi]

6280. YLL015W_M8_GNG_G4_mature_Direct vacuol transit pathway_Apl6p_Aps3p_Apm3p_Apl5p_Vam3p_Clc1p_Chc1p_Arf1p_Swa2p_Vps1p
   4 H2O [cytoplasm] + 4 GTP [cytoplasm] + YLL015W_M8_GNG_G4_mature [Golgi] -> 4 H+ [cytoplasm] + 4 phosphate [cytoplasm] + 4 GDP [cytoplasm] + YLL015W_folding [vacuolar membrane]

6281. r_1168_2_fwd_complex_formation
   YLL015W_folding [vacuolar membrane] -> r_1168_2_fwd_complex [cytoplasm]